SRR9220096.asm1 (Gibbons-Lab/2021_microbiome_course_data): Central Metabolism
Organism: an organism or community that the file does not name
4 reactions and 5 genes.
The model file names no subsystems; reactions are grouped by the subsystem or pathway that their identifiers have in BiGG, VMH, KEGG or MetaCyc, so a group may be only a fragment of its pathway.

1. 1,3-propanediol dehydrogenase (13PPDH), EC 1.1.1.202
   3-Hydroxypropanal + H+ + NADH ⇌ 1,3-Propanediol + NAD+  (cytosol)
   Genes: k141_1_41

2. Fumarate reductase / succinate dehydrogenase (irreversible) (periplasmic, membrane potential dissipating) (FRD2rpp)
   2 H+ [periplasm] + Menaquinone 8 [cytosol] + Succinate [cytosol] → Fumarate [cytosol] + 2 H+ [cytosol] + Menaquinol 8 [cytosol]
   Genes: k141_72_72

3. Inositol 2-dehydrogenase (INS2D), EC 1.1.1.18
   Myo-Inositol + NAD+ → 2-Inosose + H+ + NADH  (cytosol)
   Genes: k141_45_47 or k141_74_24

4. Pyruvate,phosphate dikinase. (PPDK), EC 2.7.9.1
   ATP + Phosphate + Pyruvate → AMP + H+ + Phosphoenolpyruvate + Diphosphate  (cytosol)
   Genes: k141_54_23